E_coli_HM605 (behzadk/ParaGEM): Cell Envelope Biosynthesis
Organism: an organism or community that the file does not name
136 reactions and 66 genes.
The model file names no subsystems; reactions are grouped by the subsystem or pathway that their identifiers have in BiGG, VMH, KEGG or MetaCyc, so a group may be only a fragment of its pathway.

- Acetoacetyl-ACP + H+ + Nicotinamide adenine dinucleotide phosphate - reduced <=> (3R)-3-Hydroxyacyl-[acyl-carrier protein] + Nicotinamide adenine dinucleotide phosphate in the cytosol. 3-oxoacyl-[acyl-carrier-protein] reductase (n-C4:0) (EC 1.1.1.100), encoded by EIL74270_1 or EIL76995_1 or EIL81938_1.
- (3R)-3-Hydroxyacyl-[acyl-carrier protein] => But-2-enoyl-[acyl-carrier protein] + H2O in the cytosol. 3-hydroxyacyl-[acyl-carrier-protein] dehydratase (n-C4:0) (EC 4.2.1.58), encoded by EIL76613_1 or EIL82496_1.
- But-2-enoyl-[acyl-carrier protein] + H+ + Nicotinamide adenine dinucleotide - reduced => Butyryl-ACP (n-C4:0ACP) + Nicotinamide adenine dinucleotide in the cytosol. Enoyl-[acyl-carrier-protein] reductase (NADH) (n-C4:0) (EC 2.3.1.-), encoded by EIL74355_1.
- Butyryl-ACP (n-C4:0ACP) + H+ + Malonyl-[acyl-carrier protein] => 3-Oxohexanoyl-[acyl-carrier protein] + Acyl carrier protein + CO2 in the cytosol. 3-oxoacyl-[acyl-carrier-protein] synthase (n-C6:0) (EC 2.3.1.86), encoded by EIL71081_1 or EIL76993_1.
- 3-Oxohexanoyl-[acyl-carrier protein] + H+ + Nicotinamide adenine dinucleotide phosphate - reduced <=> (R)-3-Hydroxyhexanoyl-[acyl-carrier protein] + Nicotinamide adenine dinucleotide phosphate in the cytosol. 3-oxoacyl-[acyl-carrier-protein] reductase (n-C6:0) (EC 2.3.1.86), encoded by EIL74270_1 or EIL76995_1 or EIL81938_1.
- (R)-3-Hydroxyhexanoyl-[acyl-carrier protein] => H2O + Trans-Hex-2-enoyl-[acyl-carrier protein] in the cytosol. 3-hydroxyacyl-[acyl-carrier-protein] dehydratase (n-C6:0) (EC 4.2.1.59), encoded by EIL76613_1 or EIL82496_1.
- H+ + Nicotinamide adenine dinucleotide - reduced + Trans-Hex-2-enoyl-[acyl-carrier protein] => Hexanoyl-ACP (n-C6:0ACP) + Nicotinamide adenine dinucleotide in the cytosol. Enoyl-[acyl-carrier-protein] reductase (NADH) (n-C6:0) (EC 2.3.1.-), encoded by EIL74355_1.
- H+ + Hexanoyl-ACP (n-C6:0ACP) + Malonyl-[acyl-carrier protein] => 3-Oxooctanoyl-[acyl-carrier protein] + Acyl carrier protein + CO2 in the cytosol. 3-oxoacyl-[acyl-carrier-protein] synthase (n-C8:0) (EC 2.3.1.86), encoded by EIL71081_1 or EIL76993_1.
- 3-Oxooctanoyl-[acyl-carrier protein] + H+ + Nicotinamide adenine dinucleotide phosphate - reduced <=> (R)-3-Hydroxyoctanoyl-[acyl-carrier protein] + Nicotinamide adenine dinucleotide phosphate in the cytosol. 3-oxoacyl-[acyl-carrier-protein] reductase (n-C8:0) (EC 2.3.1.86), encoded by EIL74270_1 or EIL76995_1 or EIL81938_1.
- (R)-3-Hydroxyoctanoyl-[acyl-carrier protein] => H2O + Trans-Oct-2-enoyl-[acyl-carrier protein] in the cytosol. 3-hydroxyacyl-[acyl-carrier-protein] dehydratase (n-C8:0) (EC 4.2.1.59), encoded by EIL76613_1 or EIL82496_1.
- H+ + Nicotinamide adenine dinucleotide - reduced + Trans-Oct-2-enoyl-[acyl-carrier protein] => Nicotinamide adenine dinucleotide + Octanoyl-ACP (n-C8:0ACP) in the cytosol. Enoyl-[acyl-carrier-protein] reductase (NADH) (n-C8:0) (EC 2.3.1.-), encoded by EIL74355_1.
- H+ + Malonyl-[acyl-carrier protein] + Octanoyl-ACP (n-C8:0ACP) => 3-Oxodecanoyl-[acyl-carrier protein] + Acyl carrier protein + CO2 in the cytosol. 3-oxoacyl-[acyl-carrier-protein] synthase (n-C10:0) (EC 2.3.1.86), encoded by EIL71081_1 or EIL76993_1.
- 3-Oxodecanoyl-[acyl-carrier protein] + H+ + Nicotinamide adenine dinucleotide phosphate - reduced <=> (R)-3-Hydroxydecanoyl-[acyl-carrier protein] + Nicotinamide adenine dinucleotide phosphate in the cytosol. 3-oxoacyl-[acyl-carrier-protein] reductase (n-C10:0) (EC 2.3.1.86), encoded by EIL74270_1 or EIL76995_1 or EIL81938_1.
- (R)-3-Hydroxydecanoyl-[acyl-carrier protein] => H2O + Trans-Dec-2-enoyl-[acyl-carrier protein] in the cytosol. 3-hydroxyacyl-[acyl-carrier-protein] dehydratase (n-C10:0) (EC 4.2.1.59), encoded by EIL76613_1 or EIL82496_1.
- H+ + Nicotinamide adenine dinucleotide - reduced + Trans-Dec-2-enoyl-[acyl-carrier protein] => Decanoyl-ACP (n-C10:0ACP) + Nicotinamide adenine dinucleotide in the cytosol. Enoyl-[acyl-carrier-protein] reductase (NADH) (n-C10:0) (EC 2.3.1.-), encoded by EIL74355_1.
- Decanoyl-ACP (n-C10:0ACP) + H+ + Malonyl-[acyl-carrier protein] => 3-Oxododecanoyl-[acyl-carrier protein] + Acyl carrier protein + CO2 in the cytosol. 3-oxoacyl-[acyl-carrier-protein] synthase (n-C12:0) (EC 2.3.1.86), encoded by EIL71081_1 or EIL76993_1.
- 3-Oxododecanoyl-[acyl-carrier protein] + H+ + Nicotinamide adenine dinucleotide phosphate - reduced <=> (R)-3-Hydroxydodecanoyl-[acyl-carrier protein] + Nicotinamide adenine dinucleotide phosphate in the cytosol. 3-oxoacyl-[acyl-carrier-protein] reductase (n-C12:0) (EC 2.3.1.86), encoded by EIL74270_1 or EIL76995_1 or EIL81938_1.
- (R)-3-Hydroxydodecanoyl-[acyl-carrier protein] => H2O + Trans-Dodec-2-enoyl-[acyl-carrier protein] in the cytosol. 3-hydroxyacyl-[acyl-carrier-protein] dehydratase (n-C12:0) (EC 4.2.1.59), encoded by EIL76613_1 or EIL82496_1.
- H+ + Nicotinamide adenine dinucleotide - reduced + Trans-Dodec-2-enoyl-[acyl-carrier protein] => Dodecanoyl-ACP (n-C12:0ACP) + Nicotinamide adenine dinucleotide in the cytosol. Enoyl-[acyl-carrier-protein] reductase (NADH) (n-C12:0) (EC 2.3.1.-), encoded by EIL74355_1.
- Dodecanoyl-ACP (n-C12:0ACP) + H+ + Malonyl-[acyl-carrier protein] => 3-Oxotetradecanoyl-[acyl-carrier protein] + Acyl carrier protein + CO2 in the cytosol. 3-oxoacyl-[acyl-carrier-protein] synthase (n-C14:0) (EC 2.3.1.86), encoded by EIL71081_1 or EIL76993_1.
- 3-Oxotetradecanoyl-[acyl-carrier protein] + H+ + Nicotinamide adenine dinucleotide phosphate - reduced <=> (R)-3-Hydroxytetradecanoyl-[acyl-carrier protein] + Nicotinamide adenine dinucleotide phosphate in the cytosol. 3-oxoacyl-[acyl-carrier-protein] reductase (n-C14:0) (EC 2.3.1.86), encoded by EIL74270_1 or EIL76995_1 or EIL81938_1.
- (R)-3-Hydroxytetradecanoyl-[acyl-carrier protein] => H2O + Trans-Tetradec-2-enoyl-[acyl-carrier protein] in the cytosol. 3-hydroxyacyl-[acyl-carrier-protein] dehydratase (n-C14:0) (EC 4.2.1.59), encoded by EIL76613_1 or EIL82496_1.
- H+ + Nicotinamide adenine dinucleotide - reduced + Trans-Tetradec-2-enoyl-[acyl-carrier protein] => Myristoyl-ACP (n-C14:0ACP) + Nicotinamide adenine dinucleotide in the cytosol. Enoyl-[acyl-carrier-protein] reductase (NADH) (n-C14:0) (EC 2.3.1.-), encoded by EIL74355_1.
- H+ + Malonyl-[acyl-carrier protein] + Myristoyl-ACP (n-C14:0ACP) => 3-Oxohexadecanoyl-[acyl-carrier protein] + Acyl carrier protein + CO2 in the cytosol. 3-oxoacyl-[acyl-carrier-protein] synthase (n-C16:0) (EC 2.3.1.86), encoded by EIL71081_1 or EIL76993_1.
- 3-Oxohexadecanoyl-[acyl-carrier protein] + H+ + Nicotinamide adenine dinucleotide phosphate - reduced <=> R-3-hydroxypalmitoyl-[acyl-carrier protein] + Nicotinamide adenine dinucleotide phosphate in the cytosol. 3-oxoacyl-[acyl-carrier-protein] reductase (n-C16:0) (EC 2.3.1.86), encoded by EIL74270_1 or EIL76995_1 or EIL81938_1.
- R-3-hydroxypalmitoyl-[acyl-carrier protein] => H2O + Trans-Hexadec-2-enoyl-[acyl-carrier protein] in the cytosol. 3-hydroxyacyl-[acyl-carrier-protein] dehydratase (n-C16:0) (EC 4.2.1.59), encoded by EIL76613_1 or EIL82496_1.
- H+ + Nicotinamide adenine dinucleotide - reduced + Trans-Hexadec-2-enoyl-[acyl-carrier protein] => Nicotinamide adenine dinucleotide + Palmitoyl-ACP (n-C16:0ACP) in the cytosol. Enoyl-[acyl-carrier-protein] reductase (NADH) (n-C16:0) (EC 1.3.1.9), encoded by EIL74355_1.
- H+ + Malonyl-[acyl-carrier protein] + Palmitoyl-ACP (n-C16:0ACP) => 3-Oxooctadecanoyl-[acyl-carrier protein] + Acyl carrier protein + CO2 in the cytosol. 3-oxoacyl-[acyl-carrier-protein] synthase (n-C18:0) (EC 2.3.1.41), encoded by EIL71081_1 or EIL76993_1.
- 3-Oxooctadecanoyl-[acyl-carrier protein] + H+ + Nicotinamide adenine dinucleotide phosphate - reduced <=> (R)-3-Hydroxyoctadecanoyl-[acyl-carrier protein] + Nicotinamide adenine dinucleotide phosphate in the cytosol. 3-oxoacyl-[acyl-carrier-protein] reductase (n-C18:0) (EC 1.1.1.100), encoded by EIL74270_1 or EIL76995_1 or EIL81938_1.
- (R)-3-Hydroxyoctadecanoyl-[acyl-carrier protein] => H2O + Trans-octadec-2-enoyl-[acyl-carrier protein] in the cytosol. 3-hydroxyacyl-[acyl-carrier-protein] dehydratase (n-C18:0) (EC 4.2.1.61), encoded by EIL76613_1 or EIL82496_1.
- H+ + Nicotinamide adenine dinucleotide - reduced + Trans-octadec-2-enoyl-[acyl-carrier protein] => Nicotinamide adenine dinucleotide + Octadecanoyl-ACP (n-C18:0ACP) in the cytosol. Enoyl-[acyl-carrier-protein] reductase (NADH) (n-C18:0) (EC 1.3.1.9), encoded by EIL74355_1.
- H+ + Nicotinamide adenine dinucleotide phosphate - reduced + Trans-octadec-2-enoyl-[acyl-carrier protein] => Nicotinamide adenine dinucleotide phosphate + Octadecanoyl-ACP (n-C18:0ACP) in the cytosol. Enoyl-[acyl-carrier-protein] reductase (NADPH) (n-C18:0) (EC 1.3.1.10), encoded by EIL74355_1.
- Acyl carrier protein + ATP + Tetradecanoate (n-C14:0) => AMP + Myristoyl-ACP (n-C14:0ACP) + Diphosphate in the cytosol. Acyl-[acyl-carrier-protein] synthetase (n-C14:0) (EC 6.2.1.20), encoded by EIL77988_1 or (EIL76994_1 and EIL77988_1).
- H2O + Myristoyl-ACP (n-C14:0ACP) => Acyl carrier protein + H+ + Tetradecanoate (n-C14:0) in the cytosol. Fatty-acyl-ACP hydrolase (EC 3.1.2.14), encoded by EIL75128_1.
- Acyl carrier protein + ATP + Tetradecenoate (n-C14:1) => AMP + Diphosphate + Cis-tetradec-7-enoyl-[acyl-carrier protein] (n-C14:1) in the cytosol. Acyl-[acyl-carrier-protein] synthetase  (n-C14:1) (EC 6.2.1.20), encoded by EIL77988_1 or (EIL76994_1 and EIL77988_1).
- H+ + Malonyl-[acyl-carrier protein] + Cis-tetradec-7-enoyl-[acyl-carrier protein] (n-C14:1) => 3-oxo-cis-palm-9-eoyl-[acyl-carrier protein] + Acyl carrier protein + CO2 in the cytosol. 3-oxoacyl-[acyl-carrier-protein] synthase (n-C16:1) (EC 2.3.1.41), encoded by EIL71081_1.
- 3-oxo-cis-palm-9-eoyl-[acyl-carrier protein] + H+ + Nicotinamide adenine dinucleotide phosphate - reduced => (R)-3-hydroxy-cis-palm-9-eoyl-[acyl-carrier protein] + Nicotinamide adenine dinucleotide phosphate in the cytosol. 3-oxoacyl-[acyl-carrier-protein] reductase (n-C16:1) (EC 1.1.1.100), encoded by EIL74270_1 or EIL76995_1 or EIL81938_1.
- (R)-3-hydroxy-cis-palm-9-eoyl-[acyl-carrier protein] => H2O + Trans-3-cis-9-palmitoleoyl-[acyl-carrier protein] in the cytosol. 3-hydroxyacyl-[acyl-carrier-protein] dehydratase (n-C16:1) (EC 4.2.1.61), encoded by EIL76613_1 or EIL82496_1.
- H+ + Nicotinamide adenine dinucleotide - reduced + Trans-3-cis-9-palmitoleoyl-[acyl-carrier protein] => Cis-hexadec-9-enoyl-[acyl-carrier protein] (n-C16:1) + Nicotinamide adenine dinucleotide in the cytosol. Enoyl-[acyl-carrier-protein] reductase (NADH) (n-C16:1) (EC 1.3.1.9), encoded by EIL74355_1.
- H+ + Cis-hexadec-9-enoyl-[acyl-carrier protein] (n-C16:1) + Malonyl-[acyl-carrier protein] => 3-oxo-cis-vacc-11-enoyl-[acyl-carrier protein] + Acyl carrier protein + CO2 in the cytosol. 3-oxoacyl-[acyl-carrier-protein] synthase (n-C18:1) (EC 2.3.1.179), encoded by EIL76993_1.
- 3-oxo-cis-vacc-11-enoyl-[acyl-carrier protein] + H+ + Nicotinamide adenine dinucleotide phosphate - reduced => (R)-3-hydroxy-cis-vacc-11-enoyl-[acyl-carrier protein] + Nicotinamide adenine dinucleotide phosphate in the cytosol. 3-oxoacyl-[acyl-carrier-protein] reductase (n-C18:1) (EC 1.1.1.100), encoded by EIL74270_1 or EIL76995_1 or EIL81938_1.
- (R)-3-hydroxy-cis-vacc-11-enoyl-[acyl-carrier protein] => H2O + Trans-3-cis-11-vacceoyl-[acyl-carrier protein] in the cytosol. 3-hydroxyacyl-[acyl-carrier-protein] dehydratase (n-C18:1) (EC 4.2.1.61), encoded by EIL76613_1 or EIL82496_1.
- H+ + Nicotinamide adenine dinucleotide - reduced + Trans-3-cis-11-vacceoyl-[acyl-carrier protein] => Nicotinamide adenine dinucleotide + Cis-octadec-11-enoyl-[acyl-carrier protein] (n-C18:1) in the cytosol. Enoyl-[acyl-carrier-protein] reductase (NADH) (n-C18:1) (EC 1.3.1.9), encoded by EIL74355_1.
- H+ + Nicotinamide adenine dinucleotide phosphate - reduced + Trans-3-cis-11-vacceoyl-[acyl-carrier protein] => Nicotinamide adenine dinucleotide phosphate + Cis-octadec-11-enoyl-[acyl-carrier protein] (n-C18:1) in the cytosol. Enoyl-[acyl-carrier-protein] reductase (NADPH) (n-C18:1) (EC 1.3.1.10), encoded by EIL74355_1.
- Acyl carrier protein + ATP + Hexadecanoate (n-C16:0) => AMP + Palmitoyl-ACP (n-C16:0ACP) + Diphosphate in the cytosol. Acyl-[acyl-carrier-protein] synthetase  (n-C16:0) (EC 6.2.1.20), encoded by EIL77988_1 or (EIL76994_1 and EIL77988_1).
- H2O + Palmitoyl-ACP (n-C16:0ACP) => Acyl carrier protein + H+ + Hexadecanoate (n-C16:0) in the cytosol. Fatty-acyl-ACP hydrolase (EC 3.1.2.14), encoded by EIL75128_1.
- Acyl carrier protein + ATP + Hexadecenoate (n-C16:1) => AMP + Cis-hexadec-9-enoyl-[acyl-carrier protein] (n-C16:1) + Diphosphate in the cytosol. Acyl-[acyl-carrier-protein] synthetase  (n-C16:1), encoded by EIL77988_1 or (EIL76994_1 and EIL77988_1).
- H2O + Cis-hexadec-9-enoyl-[acyl-carrier protein] (n-C16:1) => Acyl carrier protein + H+ + Hexadecenoate (n-C16:1) in the cytosol. Fatty-acyl-ACP hydrolase (EC 3.1.2.14), encoded by EIL75128_1.
- Acyl carrier protein + ATP + Octadecenoate (n-C18:1) => AMP + Cis-octadec-11-enoyl-[acyl-carrier protein] (n-C18:1) + Diphosphate in the cytosol. Acyl-[acyl-carrier-protein] synthetase  (n-C18:1), encoded by EIL77988_1 or (EIL76994_1 and EIL77988_1).
- Acyl carrier protein + ATP + Octadecanoate (n-C18:0) => AMP + Octadecanoyl-ACP (n-C18:0ACP) + Diphosphate in the cytosol. Acyl-[acyl-carrier-protein] synthetase  (n-C18:0) (EC 6.2.1.20), encoded by EIL76994_1 and EIL77988_1.
- Acyl carrier protein + ATP + Dodecanoate (n-C12:0) => AMP + Dodecanoyl-ACP (n-C12:0ACP) + Diphosphate in the cytosol. Acyl-[acyl-carrier-protein] synthetase  (n-C12:0) (EC 6.2.1.), encoded by EIL76994_1 and EIL77988_1.
- Dodecanoyl-ACP (n-C12:0ACP) + H2O => Acyl carrier protein + Dodecanoate (n-C12:0) + H+ in the cytosol. Fatty-acyl-ACP hydrolase (EC 3.1.2.21), encoded by EIL75128_1.
- Acyl carrier protein + ATP + Decanoate (n-C10:0) => AMP + Decanoyl-ACP (n-C10:0ACP) + Diphosphate in the cytosol. Acyl-[acyl-carrier-protein] synthetase  (n-C10:0) (EC 6.2.1.20), encoded by EIL76994_1 and EIL77988_1.
- Decanoyl-ACP (n-C10:0ACP) + H2O => Acyl carrier protein + Decanoate (n-C10:0) + H+ in the cytosol. Fatty-acyl-ACP hydrolase (EC 3.1.2.21), encoded by EIL75128_1.
- Acyl carrier protein + ATP + Octanoate (n-C8:0) => AMP + Octanoyl-ACP (n-C8:0ACP) + Diphosphate in the cytosol. Acyl-[acyl-carrier-protein] synthetase  (n-C8:0) (EC 6.2.1.), encoded by EIL76994_1 and EIL77988_1.
- H2O + Octanoyl-ACP (n-C8:0ACP) => Acyl carrier protein + H+ + Octanoate (n-C8:0) in the cytosol. Fatty-acyl-ACP hydrolase (EC 3.1.2.21), encoded by EIL75128_1.
- H+ + Nicotinamide adenine dinucleotide phosphate - reduced + Trans-3-cis-9-palmitoleoyl-[acyl-carrier protein] => Cis-hexadec-9-enoyl-[acyl-carrier protein] (n-C16:1) + Nicotinamide adenine dinucleotide phosphate in the cytosol. Enoyl-[acyl-carrier-protein] reductase (NADPH) (n-C16:1) (EC 1.3.1.10), encoded by EIL74355_1.
- H2O + Cis-tetradec-7-enoyl-[acyl-carrier protein] (n-C14:1) => Acyl carrier protein + H+ + Tetradecenoate (n-C14:1) in the cytosol. Fatty-acyl-ACP hydrolase (EC 3.1.2.14), encoded by EIL75128_1.
- H+ + Nicotinamide adenine dinucleotide phosphate - reduced + Trans-Hexadec-2-enoyl-[acyl-carrier protein] => Nicotinamide adenine dinucleotide phosphate + Palmitoyl-ACP (n-C16:0ACP) in the cytosol. Enoyl-[acyl-carrier-protein] reductase (NADPH) (n-C16:0) (EC 1.3.1.10), encoded by EIL74355_1.
- H+ + Nicotinamide adenine dinucleotide phosphate - reduced + Trans-Tetradec-2-enoyl-[acyl-carrier protein] => Myristoyl-ACP (n-C14:0ACP) + Nicotinamide adenine dinucleotide phosphate in the cytosol. Enoyl-[acyl-carrier-protein] reductase (NADPH) (n-C14:0) (EC 2.3.1.86), encoded by EIL74355_1.
- H+ + Nicotinamide adenine dinucleotide phosphate - reduced + Trans-Dodec-2-enoyl-[acyl-carrier protein] => Dodecanoyl-ACP (n-C12:0ACP) + Nicotinamide adenine dinucleotide phosphate in the cytosol. Enoyl-[acyl-carrier-protein] reductase (NADPH) (n-C12:0) (EC 2.3.1.86), encoded by EIL74355_1.
- H+ + Nicotinamide adenine dinucleotide phosphate - reduced + Trans-Dec-2-enoyl-[acyl-carrier protein] => Decanoyl-ACP (n-C10:0ACP) + Nicotinamide adenine dinucleotide phosphate in the cytosol. Enoyl-[acyl-carrier-protein] reductase (NADPH) (n-C10:0) (EC 2.3.1.86), encoded by EIL74355_1.
- Trans-Dec-2-enoyl-[acyl-carrier protein] <=> Cis-dec-3-enoyl-[acyl-carrier protein] (n-C10:1) in the cytosol. Trans-2-decenoyl-ACP isomerase, encoded by EIL76613_1.
- Cis-dec-3-enoyl-[acyl-carrier protein] (n-C10:1) + H+ + Malonyl-[acyl-carrier protein] => 3-oxo-cis-dodec-5-enoyl-[acyl-carrier protein] + Acyl carrier protein + CO2 in the cytosol. 3-oxoacyl-[acyl-carrier-protein] synthase (n-C12:1) (EC 2.3.1.41), encoded by EIL71081_1.
- 3-oxo-cis-dodec-5-enoyl-[acyl-carrier protein] + H+ + Nicotinamide adenine dinucleotide phosphate - reduced => (R)-3-hydroxy-cis-dodec-5-enoyl-[acyl-carrier protein] + Nicotinamide adenine dinucleotide phosphate in the cytosol. 3-oxoacyl-[acyl-carrier-protein] reductase (n-C12:1) (EC 1.1.1.100), encoded by EIL74270_1 or EIL76995_1 or EIL81938_1.
- (R)-3-hydroxy-cis-dodec-5-enoyl-[acyl-carrier protein] => H2O + Trans-3-cis-5-dodecenoyl-[acyl-carrier protein] in the cytosol. 3-hydroxyacyl-[acyl-carrier-protein] dehydratase (n-C12:1) (EC 4.2.1.61), encoded by EIL76613_1 or EIL82496_1.
- H+ + Nicotinamide adenine dinucleotide - reduced + Trans-3-cis-5-dodecenoyl-[acyl-carrier protein] => Cis-dodec-5-enoyl-[acyl-carrier protein] (n-C12:1) + Nicotinamide adenine dinucleotide in the cytosol. Enoyl-[acyl-carrier-protein] reductase (NADH) (n-C12:1) (EC 1.3.1.9), encoded by EIL74355_1.
- Cis-dodec-5-enoyl-[acyl-carrier protein] (n-C12:1) + H+ + Malonyl-[acyl-carrier protein] => 3-oxo-cis-myristol-7-eoyl-[acyl-carrier protein] + Acyl carrier protein + CO2 in the cytosol. 3-oxoacyl-[acyl-carrier-protein] synthase (n-C14:1) (EC 2.3.1.41), encoded by EIL71081_1.
- 3-oxo-cis-myristol-7-eoyl-[acyl-carrier protein] + H+ + Nicotinamide adenine dinucleotide phosphate - reduced => (R)-3-hydroxy-cis-myristol-7-eoyl-[acyl-carrier protein] + Nicotinamide adenine dinucleotide phosphate in the cytosol. 3-oxoacyl-[acyl-carrier-protein] reductase (n-C14:1) (EC 1.1.1.100), encoded by EIL74270_1 or EIL76995_1 or EIL81938_1.
- (R)-3-hydroxy-cis-myristol-7-eoyl-[acyl-carrier protein] => H2O + Trans-3-cis-7-myristoleoyl-[acyl-carrier protein] in the cytosol. 3-hydroxyacyl-[acyl-carrier-protein] dehydratase (n-C14:1) (EC 4.2.1.61), encoded by EIL76613_1 or EIL82496_1.
- H+ + Nicotinamide adenine dinucleotide - reduced + Trans-3-cis-7-myristoleoyl-[acyl-carrier protein] => Nicotinamide adenine dinucleotide + Cis-tetradec-7-enoyl-[acyl-carrier protein] (n-C14:1) in the cytosol. Enoyl-[acyl-carrier-protein] reductase (NADH) (n-C14:1) (EC 1.3.1.9), encoded by EIL74355_1.
- H+ + Nicotinamide adenine dinucleotide phosphate - reduced + Trans-3-cis-7-myristoleoyl-[acyl-carrier protein] => Nicotinamide adenine dinucleotide phosphate + Cis-tetradec-7-enoyl-[acyl-carrier protein] (n-C14:1) in the cytosol. Enoyl-[acyl-carrier-protein] reductase (NADPH) (n-C14:1) (EC 1.3.1.10), encoded by EIL74355_1.
- H+ + Nicotinamide adenine dinucleotide phosphate - reduced + Trans-3-cis-5-dodecenoyl-[acyl-carrier protein] => Cis-dodec-5-enoyl-[acyl-carrier protein] (n-C12:1) + Nicotinamide adenine dinucleotide phosphate in the cytosol. Enoyl-[acyl-carrier-protein] reductase (NADPH) (n-C12:1) (EC 1.3.1.10), encoded by EIL74355_1.
- H+ + Nicotinamide adenine dinucleotide phosphate - reduced + Trans-Oct-2-enoyl-[acyl-carrier protein] => Nicotinamide adenine dinucleotide phosphate + Octanoyl-ACP (n-C8:0ACP) in the cytosol. Enoyl-[acyl-carrier-protein] reductase (NADPH) (n-C8:0) (EC 2.3.1.86), encoded by EIL74355_1.
- H+ + Nicotinamide adenine dinucleotide phosphate - reduced + Trans-Hex-2-enoyl-[acyl-carrier protein] => Hexanoyl-ACP (n-C6:0ACP) + Nicotinamide adenine dinucleotide phosphate in the cytosol. Enoyl-[acyl-carrier-protein] reductase (NADPH) (n-C6:0) (EC 2.3.1.86), encoded by EIL74355_1.
- But-2-enoyl-[acyl-carrier protein] + H+ + Nicotinamide adenine dinucleotide phosphate - reduced => Butyryl-ACP (n-C4:0ACP) + Nicotinamide adenine dinucleotide phosphate in the cytosol. Enoyl-[acyl-carrier-protein] reductase (NADPH) (n-C4:0) (EC 2.3.1.86), encoded by EIL74355_1.
- 2 D-Alanine + ATP <=> ADP + D-Alanyl-D-alanine + H+ + Phosphate in the cytosol. D-alanine-D-alanine ligase (reversible) (EC 6.3.2.4), encoded by EIL75152_1 or EIL82586_1.
- D-Alanyl-D-alanine + ATP + UDP-N-acetylmuramoyl-L-alanyl-D-gamma-glutamyl-meso-2,6-diaminopimelate => ADP + H+ + Phosphate + UDP-N-acetylmuramoyl-L-alanyl-D-glutamyl-meso-2,6-diaminopimeloyl-D-alanyl-D-alanine in the cytosol. UDP-N-acetylmuramoyl-L-alanyl-D-glutamyl-meso-2,6-diaminopimeloyl-D-alanyl-D-alanine synthetase (EC 6.3.2.10), encoded by EIL82592_1.
- Undecaprenyl phosphate + UDP-N-acetylmuramoyl-L-alanyl-D-glutamyl-meso-2,6-diaminopimeloyl-D-alanyl-D-alanine => Undecaprenyl-diphospho-N-acetylmuramoyl-L-alanyl-D-glutamyl-meso-2,6-diaminopimeloyl-D-alanyl-D-alanine + UMP in the cytosol. Phospho-N-acetylmuramoyl-pentapeptide-transferase (meso-2,6-diaminopimelate) (EC 2.7.8.13), encoded by EIL82591_1.
- UDP-N-acetyl-D-glucosamine + Undecaprenyl-diphospho-N-acetylmuramoyl-L-alanyl-D-glutamyl-meso-2,6-diaminopimeloyl-D-alanyl-D-alanine => H+ + Undecaprenyl-diphospho-N-acetylmuramoyl-(N-acetylglucosamine)-L-ala-D-glu-meso-2,6-diaminopimeloyl-D-ala-D-ala + UDP in the cytosol. UDP-N-acetylglucosamine-N-acetylmuramyl-(pentapeptide)pyrophosphoryl-undecaprenol N-acetylglucosamine transferase (EC 2.4.1.227), encoded by EIL82588_1.
- Undecaprenyl-diphospho-N-acetylmuramoyl-(N-acetylglucosamine)-L-ala-D-glu-meso-2,6-diaminopimeloyl-D-ala-D-ala [cytosol] <=> Undecaprenyl-diphospho-N-acetylmuramoyl-(N-acetylglucosamine)-L-ala-D-glu-meso-2,6-diaminopimeloyl-D-ala-D-ala [extracellular space]. PBP substrate translocator, no gene assigned.
- Ethanolamine => Acetaldehyde + Ammonium in the cytosol. Ethanolamine ammonia-lyase (EC 4.3.1.7), encoded by (EIL70783_1 and EIL70784_1) or (EIL70783_1 and EIL70787_1) or (EIL70784_1 and EIL70858_1).
- ATP [cytosol] + Coenzyme A [cytosol] + Decanoate (n-C10:0) [periplasm] + H+ [periplasm] => AMP [cytosol] + Decanoyl-CoA (n-C10:0CoA) [cytosol] + H+ [cytosol] + Diphosphate [cytosol]. Fatty-acid-CoA ligase (decanoate transport via vectoral Co-A coupling), encoded by EIL72584_1 or EIL72635_1.
- Decanoyl-CoA (n-C10:0CoA) + H2O => Coenzyme A + Decanoate (n-C10:0) + H+ in the cytosol. Fatty-acid-CoA thioesterase (decanoate) (EC 3.1.2.2), encoded by EIL75321_1.
- ATP [cytosol] + Coenzyme A [cytosol] + Dodecanoate (n-C12:0) [periplasm] + H+ [periplasm] => AMP [cytosol] + Dodecanoyl-CoA (n-C12:0CoA) [cytosol] + H+ [cytosol] + Diphosphate [cytosol]. Fatty-acid-CoA ligase (dodecanoate transport via vectoral Co-A coupling), encoded by EIL72584_1 or EIL72635_1.
- Dodecanoyl-CoA (n-C12:0CoA) + H2O => Coenzyme A + Dodecanoate (n-C12:0) + H+ in the cytosol. Fatty-acid-CoA thioesterase (dodecanoate) (EC 3.1.2.2), encoded by EIL75321_1.
- ATP [cytosol] + Coenzyme A [cytosol] + H+ [periplasm] + Tetradecanoate (n-C14:0) [periplasm] => AMP [cytosol] + H+ [cytosol] + Diphosphate [cytosol] + Tetradecanoyl-CoA (n-C14:0CoA) [cytosol]. Fatty-acid-CoA ligase (tetradecanoate transport via vectoral Co-A coupling), encoded by EIL72584_1 or EIL72635_1.
- H2O + Tetradecanoyl-CoA (n-C14:0CoA) => Coenzyme A + H+ + Tetradecanoate (n-C14:0) in the cytosol. Fatty-acid-CoA thioesterase (tetradecanoate) (EC 3.1.2.2), encoded by EIL75321_1 or EIL80332_1.
- ATP [cytosol] + Coenzyme A [cytosol] + H+ [periplasm] + Tetradecenoate (n-C14:1) [periplasm] => AMP [cytosol] + H+ [cytosol] + Diphosphate [cytosol] + Tetradecenoyl-CoA (n-C14:1CoA) [cytosol]. Fatty-acid-CoA ligase (tetradecenoate transport via vectoral Co-A coupling), encoded by EIL72584_1 or EIL72635_1.
- H2O + Tetradecenoyl-CoA (n-C14:1CoA) => Coenzyme A + H+ + Tetradecenoate (n-C14:1) in the cytosol. Fatty-acid-CoA thioesterase (tetradecenoate), encoded by EIL75321_1.
- ATP [cytosol] + Coenzyme A [cytosol] + H+ [periplasm] + Hexadecanoate (n-C16:0) [periplasm] => AMP [cytosol] + H+ [cytosol] + Palmitoyl-CoA (n-C16:0CoA) [cytosol] + Diphosphate [cytosol]. Fatty-acid-CoA ligase (hexadecanoate transport via vectoral Co-A coupling), encoded by EIL72584_1 or EIL72635_1.
- H2O + Palmitoyl-CoA (n-C16:0CoA) => Coenzyme A + H+ + Hexadecanoate (n-C16:0) in the cytosol. Fatty-acid-CoA thioesterase (hexadecanoate) (EC 3.1.2.22), encoded by EIL75321_1 or EIL80332_1.
- ATP [cytosol] + Coenzyme A [cytosol] + H+ [periplasm] + Hexadecenoate (n-C16:1) [periplasm] => AMP [cytosol] + H+ [cytosol] + Hexadecenoyl-CoA (n-C16:1CoA) [cytosol] + Diphosphate [cytosol]. Fatty-acid-CoA ligase (hexadecenoate transport via vectoral Co-A coupling), encoded by EIL72584_1 or EIL72635_1.
- H2O + Hexadecenoyl-CoA (n-C16:1CoA) => Coenzyme A + H+ + Hexadecenoate (n-C16:1) in the cytosol. Fatty-acid-CoA thioesterase (hexadecenoate), encoded by EIL75321_1 or EIL80332_1.
- ATP [cytosol] + Coenzyme A [cytosol] + H+ [periplasm] + Octadecanoate (n-C18:0) [periplasm] => AMP [cytosol] + H+ [cytosol] + Diphosphate [cytosol] + Stearoyl-CoA (n-C18:0CoA) [cytosol]. Fatty-acid-CoA ligase (octadecanoate transport via vectoral Co-A coupling), encoded by EIL72584_1 or EIL72635_1.
- H2O + Stearoyl-CoA (n-C18:0CoA) => Coenzyme A + H+ + Octadecanoate (n-C18:0) in the cytosol. Fatty-acid-CoA thioesterase (octadecanoate) (EC 3.1.2.2), encoded by EIL75321_1.
- ATP [cytosol] + Coenzyme A [cytosol] + H+ [periplasm] + Octadecenoate (n-C18:1) [periplasm] => AMP [cytosol] + H+ [cytosol] + Octadecenoyl-CoA (n-C18:1CoA) [cytosol] + Diphosphate [cytosol]. Fatty-acid-CoA ligase (octadecenoate transport via vectoral Co-A coupling), encoded by EIL72584_1 or EIL72635_1.
- H2O + Octadecenoyl-CoA (n-C18:1CoA) => Coenzyme A + H+ + Octadecenoate (n-C18:1) in the cytosol. Fatty-acid-CoA thioesterase (octadecenoate), encoded by EIL75321_1.
- ATP [cytosol] + Coenzyme A [cytosol] + H+ [periplasm] + Hexanoate (n-C6:0) [periplasm] => AMP [cytosol] + H+ [cytosol] + Hexanoyl-CoA (n-C6:0CoA) [cytosol] + Diphosphate [cytosol]. Fatty-acid-CoA ligase (hexanoate transport via vectoral Co-A coupling), encoded by EIL72584_1 or EIL72635_1.
- H2O + Hexanoyl-CoA (n-C6:0CoA) => Coenzyme A + H+ + Hexanoate (n-C6:0) in the cytosol. Fatty-acid-CoA thioesterase (hexanoate), encoded by EIL75321_1.
- ATP [cytosol] + Coenzyme A [cytosol] + H+ [periplasm] + Octanoate (n-C8:0) [periplasm] => AMP [cytosol] + H+ [cytosol] + Octanoyl-CoA (n-C8:0CoA) [cytosol] + Diphosphate [cytosol]. Fatty-acid-CoA ligase (octanoate transport via vectoral Co-A coupling), encoded by EIL72584_1 or EIL72635_1.
- H2O + Octanoyl-CoA (n-C8:0CoA) => Coenzyme A + H+ + Octanoate (n-C8:0) in the cytosol. Fatty-acid-CoA thioesterase (octanoate), encoded by EIL75321_1.
- Acetyl-CoA + D-Glucosamine 1-phosphate => N-Acetyl-D-glucosamine 1-phosphate + Coenzyme A + H+ in the cytosol. Glucosamine-1-phosphate N-acetyltransferase (EC 2.3.1.157), encoded by EIL75167_1 or EIL79631_1.
- N-Acetyl-D-glucosamine 1-phosphate + H+ + UTP => Diphosphate + UDP-N-acetyl-D-glucosamine in the cytosol. UDP-N-acetylglucosamine diphosphorylase (EC 2.7.7.23), encoded by EIL75167_1 or EIL79631_1.
- UDP-N-acetyl-D-glucosamine + Undecaprenyl phosphate => UMP + Undecaprenyl diphospho N-acetyl-glucosamine in the cytosol. UDP-N-acetylglucosamine:undecaprenylphosphate N-acetylglucosamine -1-phosphate transferase, encoded by EIL80901_1.
- UDP-N-acetyl-D-mannosaminouronate + Undecaprenyl diphospho N-acetyl-glucosamine => H+ + UDP + Undecaprenyl-diphospho-N-acetylglucosamine-N-acetylmannosaminuronate in the cytosol. UDP-N-acetyl-D-mannosaminuronic acid transferase (EC 2.4.1.180), encoded by EIL80912_1.
- DTDP-4-acetamido-4,6-dideoxy-D-galactose + Undecaprenyl-diphospho-N-acetylglucosamine-N-acetylmannosaminuronate => DTDP + H+ + Undecaprenyl-diphospho N-acetylglucosamine-N-acetylmannosaminuronate-N-acetamido-4,6-dideoxy-D-galactose in the cytosol. DTDP-N-4-acetamido-4,6-dideoxy-D-galactose transferase (EC 2.4.1.325), encoded by EIL80910_1 or EIL80911_1.
- UDP-N-acetyl-D-glucosamine <=> UDP-N-acetyl-D-mannosamine in the cytosol. UDP-N-acetylglucosamine 2-epimerase (EC 5.1.3.14), encoded by EIL72067_1 or EIL80903_1.
- H2O + 2 Nicotinamide adenine dinucleotide + UDP-N-acetyl-D-mannosamine => 3 H+ + 2 Nicotinamide adenine dinucleotide - reduced + UDP-N-acetyl-D-mannosaminouronate in the cytosol. UDP-N-acetyl-D-mannosamine oxidoreductase (EC 1.1.1.336), encoded by EIL80904_1.
- Phosphoenolpyruvate + UDP-N-acetyl-D-glucosamine => Phosphate + UDP-N-acetyl-3-O-(1-carboxyvinyl)-D-glucosamine in the cytosol. UDP-N-acetylglucosamine 1-carboxyvinyltransferase (EC 2.5.1.7), encoded by EIL73537_1.
- H+ + Nicotinamide adenine dinucleotide phosphate - reduced + UDP-N-acetyl-3-O-(1-carboxyvinyl)-D-glucosamine => Nicotinamide adenine dinucleotide phosphate + UDP-N-acetylmuramate in the cytosol. UDP-N-acetylenolpyruvoylglucosamine reductase (EC 1.3.1.98), encoded by EIL81096_1.
- L-Alanine + ATP + UDP-N-acetylmuramate => ADP + H+ + Phosphate + UDP-N-acetylmuramoyl-L-alanine in the cytosol. UDP-N-acetylmuramoyl-L-alanine synthetase (EC 6.3.2.8), encoded by EIL82587_1.
- ATP + D-Glutamate + UDP-N-acetylmuramoyl-L-alanine => ADP + H+ + Phosphate + UDP-N-acetylmuramoyl-L-alanyl-D-glutamate in the cytosol. UDP-N-acetylmuramoyl-L-alanyl-D-glutamate synthetase (EC 6.3.2.9), encoded by EIL82590_1.
- Meso-2,6-Diaminoheptanedioate + ATP + UDP-N-acetylmuramoyl-L-alanyl-D-glutamate => ADP + H+ + Phosphate + UDP-N-acetylmuramoyl-L-alanyl-D-gamma-glutamyl-meso-2,6-diaminopimelate in the cytosol. UDP-N-acetylmuramoyl-L-alanyl-D-glutamyl-meso-2,6-diaminopimelate synthetase (EC 6.3.2.13), encoded by EIL82593_1.
- DTTP + D-Glucose 1-phosphate + H+ => DTDPglucose + Diphosphate in the cytosol. Glucose-1-phosphate thymidylyltransferase (EC 2.7.7.24), encoded by EIL72070_1 or EIL80906_1.
- DTDPglucose => DTDP-4-dehydro-6-deoxy-D-glucose + H2O in the cytosol. DTDPglucose 4,6-dehydratase (EC 4.2.1.46), encoded by EIL71989_1 or EIL72049_1 or EIL72072_1 or EIL73781_1 or EIL73806_1 or EIL80905_1.
- DTDP-4-dehydro-6-deoxy-D-glucose + L-Glutamate => 2-Oxoglutarate + DTDP-4-amino-4,6-dideoxy-D-galactose in the cytosol. DTDP-4-amino-4,6-dideoxy-D-glucose transaminase (EC 2.6.1.59), encoded by EIL80908_1.
- Acetyl-CoA + DTDP-4-amino-4,6-dideoxy-D-galactose => Coenzyme A + DTDP-4-acetamido-4,6-dideoxy-D-galactose + H+ in the cytosol. DTDP-4-amino-4,6-dideoxy-D-glucose acetyltransferase (EC 2.3.1.210), encoded by EIL80907_1.
- DTDP-4-dehydro-6-deoxy-D-glucose => DTDP-4-dehydro-6-deoxy-L-mannose in the cytosol. DTDP-4-dehydrorhamnose 3,5-epimerase (EC 5.1.3.13), no gene assigned.
- DTDP-4-dehydro-6-deoxy-L-mannose + H+ + Nicotinamide adenine dinucleotide phosphate - reduced => DTDP-L-rhamnose + Nicotinamide adenine dinucleotide phosphate in the cytosol. DTDP-4-dehydrorhamnose reductase (EC 1.1.1.133), encoded by EIL72071_1.
- D-Glucose 1-phosphate + H+ + UTP => Diphosphate + UDPglucose in the cytosol. UTP-glucose-1-phosphate uridylyltransferase (irreversible) (EC 2.7.7.9), encoded by EIL71990_1 or EIL80349_1.
- H2O + 2 Nicotinamide adenine dinucleotide + UDPglucose => 3 H+ + 2 Nicotinamide adenine dinucleotide - reduced + UDP-D-glucuronate in the cytosol. UDPglucose 6-dehydrogenase (EC 1.1.1.22), encoded by EIL72061_1.
- D-Fructose 6-phosphate + L-Glutamine => D-Glucosamine 6-phosphate + L-Glutamate in the cytosol. Glutamine-fructose-6-phosphate transaminase (EC 2.6.1.16), encoded by EIL79632_1.
- D-Glucosamine 1-phosphate <=> D-Glucosamine 6-phosphate in the cytosol. Phosphoglucosamine mutase (EC 5.4.2.10), encoded by EIL73524_1.
- D-Glutamate <=> L-Glutamate in the cytosol. Glutamate racemase (EC 5.1.1.3), encoded by EIL79117_1.
- H2O + 1D-myo-Inositol 1-phosphate => Myo-Inositol + Phosphate in the cytosol. Myo-inositol 1-phosphatase (EC 3.1.3.25), encoded by EIL70575_1.
- H2O + 0.02 Phosphatidylglycerol (Ecoli) => H+ + 0.36 Hexadecanoate (n-C16:0) + 0.07 Hexadecenoate (n-C16:1) + 0.5 Octadecenoate (n-C18:1) + 0.02 Tetradecanoate (n-C14:0) + 0.05 Tetradecenoate (n-C14:1) + 0.02 Acyl-glycerophosphoglycerol (E.coli) in the cytosol. Phospholipase A (phosphatidylglycerol), encoded by EIL80938_1.
- H2O + 0.02 Acyl-glycerophosphoglycerol (E.coli) => Glycerophosphoglycerol + H+ + 0.36 Hexadecanoate (n-C16:0) + 0.07 Hexadecenoate (n-C16:1) + 0.5 Octadecenoate (n-C18:1) + 0.02 Tetradecanoate (n-C14:0) + 0.05 Tetradecenoate (n-C14:1) in the cytosol. Lysophospholipase L (acyl-glycerophosphoglycerol), encoded by EIL80942_1.
- H2O + 0.02 Phosphatidylethanolamine (ecoli) => H+ + 0.36 Hexadecanoate (n-C16:0) + 0.07 Hexadecenoate (n-C16:1) + 0.5 Octadecenoate (n-C18:1) + 0.02 Tetradecanoate (n-C14:0) + 0.05 Tetradecenoate (n-C14:1) + 0.02 Acyl-glycerophosphoethanolamine (E.coli) in the cytosol. Phosphlipase A (phosphatidylethanolamine), encoded by EIL80938_1.
- H2O + 0.02 Acyl-glycerophosphoethanolamine (E.coli) => Sn-Glycero-3-phosphoethanolamine + H+ + 0.36 Hexadecanoate (n-C16:0) + 0.07 Hexadecenoate (n-C16:1) + 0.5 Octadecenoate (n-C18:1) + 0.02 Tetradecanoate (n-C14:0) + 0.05 Tetradecenoate (n-C14:1) in the cytosol. Lysophospholipase L (acyl-glycerophosphoethanolamine), encoded by EIL80942_1.
- H2O + Undecaprenyl diphosphate => H+ + Phosphate + Undecaprenyl phosphate in the cytosol. Undecaprenyl-diphosphatase, encoded by EIL73421_1 or EIL74261_1 or EIL76235_1.
- Undecaprenyl phosphate + Uridine 5''-diphospho-{beta}-4-deoxy-4-amino-L-arabinose => Undecaprenyl phosphate-4-amino-4-deoxy-L-arabinose + UDP in the cytosol. Undecaprenyl phosphate 4-amino-4-deoxy L-arabinose synthase, encoded by EIL71296_1 or EIL75164_1.
- H2O + Undecaprenyl diphosphate => H+ + Phosphate + Undecaprenyl phosphate in the periplasm. Undecaprenyl-diphosphatase (periplasm), encoded by EIL73421_1 or EIL74261_1 or EIL76235_1.
- GDP-D-mannose + H2O => GDP + H+ + D-Mannose in the cytosol. GDP-mannose mannosyl hydrolase, encoded by EIL71999_1.
- GDP-D-mannose + H2O => GMP + 2 H+ + D-Mannose 1-phosphate in the cytosol. GDP-mannose phyrophosphatase (EC 3.6.1.21), encoded by EIL70683_1.
- GDP + H+ + D-Mannose 1-phosphate => GDP-D-mannose + Phosphate in the cytosol. Mannose-1-phosphate guanylyltransferase (GDP) (EC 2.7.7.22), encoded by EIL71997_1.